One subsystem of allOutput (diCenzo-GC/S_meliloti_pSymA_swapping), a genome-scale metabolic model of an organism or community that the file does not name: 25 reactions and 26 genes.
The model file names no subsystems; reactions are grouped by the subsystem or pathway that their identifiers have in BiGG, VMH, KEGG or MetaCyc, so a group may be only a fragment of its pathway.

1. L-Alanine:3-oxopropanoate aminotransferase, EC 2.6.1.18
   L-Alanine + 3-Oxo-2-methylpropanoate <=> Pyruvate + 3-Aminoisobutanoate  (cytosol)
   Genes: Annotated_BL225C.CDS.10195 or Annotated_BL225C.CDS.9362

2. L-Alanine:3-oxopropanoate aminotransferase, EC 2.6.1.18
   L-Alanine + 3-Oxo-2-methylpropanoate <=> Pyruvate + L-3-Amino-isobutyrate  (cytosol)
   Genes: Annotated_BL225C.CDS.10195 or Annotated_BL225C.CDS.9362

3. 2 Methyl 3 oxopropanoyl CoA CoA carbonylmutase, EC 5.4.99.2
   L-methylmalonyl-CoA <=> Succinyl-CoA  (cytosol)
   Genes: Annotated_BL225C.CDS.13485

4. Propanoyl-CoA:acetyl-CoA C-acyltransferase, EC 2.3.1.16, 2.3.1.9
   Acetyl-CoA + Propionyl-CoA <=> CoA + 2-Methylacetoacetyl-CoA  (cytosol)
   Genes: Annotated_BL225C.CDS.8577 or Annotated_BL225C.CDS.7301 or Annotated_BL225C.CDS.7643

5. (2S,3S)-3-hydroxy-2-methylbutanoyl-CoA:NAD+ oxidoreductase, EC 1.1.1.178, 1.1.1.35
   NAD + 2-methyl-3-hydroxy-butyryl-CoA <=> NADH + H+ + 2-Methylacetoacetyl-CoA  (cytosol)
   Genes: (Annotated_BL225C.CDS.9206 or Annotated_BL225C.CDS.7300) and Annotated_BL225C.CDS.7300

6. L-Leucine:2-oxoglutarate aminotransferase, EC 2.6.1.42, 2.6.1.6, 2.6.1.67
   2-Oxoglutarate + L-Leucine <=> L-Glutamate + 4MOP  (cytosol)
   Genes: Annotated_BL225C.CDS.636 or Annotated_BL225C.CDS.10462

7. L-Valine:2-oxoglutarate aminotransferase, EC 2.6.1.42, 2.6.1.6
   2-Oxoglutarate + L-Valine <=> L-Glutamate + 3-Methyl-2-oxobutanoate  (cytosol)
   Genes: Annotated_BL225C.CDS.636 or Annotated_BL225C.CDS.10462

8. L-Isoleucine:2-oxoglutarate aminotransferase, EC 2.6.1.42
   2-Oxoglutarate + L-Isoleucine <=> L-Glutamate + 3MOP  (cytosol)
   Genes: Annotated_BL225C.CDS.636 or Annotated_BL225C.CDS.10462

9. rxn07434, EC 1.2.4.4
   TPP + H+ + 3MOP => CO2 + 2-Methyl-1-hydroxybutyl-TPP  (cytosol)
   Genes: Annotated_BL225C.CDS.9895

10. rxn07435, EC 1.2.4.4
   Lipoamide + 2-Methyl-1-hydroxybutyl-TPP <=> TPP + S-(2-Methylbutanoyl)-dihydrolipoamide-E  (cytosol)
   Genes: Annotated_BL225C.CDS.9895

11. rxn07430, EC 1.2.4.4
   TPP + H+ + 3-Methyl-2-oxobutanoate => CO2 + 2-Methyl-1-hydroxypropyl-TPP  (cytosol)
   Genes: Annotated_BL225C.CDS.9895

12. rxn07431, EC 1.2.4.4
   Lipoamide + 2-Methyl-1-hydroxypropyl-TPP <=> TPP + S-(2-Methylpropionyl)-dihydrolipoamide  (cytosol)
   Genes: Annotated_BL225C.CDS.9895

13. rxn07432, EC 1.2.4.4
   TPP + H+ + 4MOP => CO2 + 3-Methyl-1-hydroxybutyl-TPP  (cytosol)
   Genes: Annotated_BL225C.CDS.9895

14. rxn07433, EC 1.2.4.4
   Lipoamide + 3-Methyl-1-hydroxybutyl-TPP <=> TPP + S-(3-Methylbutanoyl)-dihydrolipoamide-E  (cytosol)
   Genes: Annotated_BL225C.CDS.9895

15. 3-methylbutanoyl-CoA:enzyme N6-(dihydrolipoyl)lysine, EC 2.3.1.168
   Dihydrolipoamide + Isovaleryl-CoA <=> CoA + S-(3-Methylbutanoyl)-dihydrolipoamide-E  (cytosol)
   Genes: Annotated_BL225C.CDS.9897 or Annotated_BL225C.CDS.13354

16. 2-methylpropanoyl-CoA:enzyme N6-(dihydrolipoyl)lysine, EC 2.3.1.168
   Dihydrolipoamide + Isobutyryl-CoA <=> CoA + S-(2-Methylpropionyl)-dihydrolipoamide  (cytosol)
   Genes: Annotated_BL225C.CDS.9897 or Annotated_BL225C.CDS.13354

17. (S)-2-methylbutanoyl-CoA:enzyme N6-(dihydrolipoyl)lysine, EC 2.3.1.168
   Dihydrolipoamide + 2-Methylbutyryl-CoA <=> CoA + S-(2-Methylbutanoyl)-dihydrolipoamide-E  (cytosol)
   Genes: Annotated_BL225C.CDS.9897 or Annotated_BL225C.CDS.13354

18. Propanoyl-CoA:carbon-dioxide ligase (ADP-forming), EC 6.4.1.3
   ATP + H2CO3 + Propionyl-CoA => H+ + Phosphate + ADP + D-methylmalonyl-CoA  (cytosol)
   Genes: Annotated_BL225C.CDS.13487 and Annotated_BL225C.CDS.13486

19. 2 Methyl 3 oxopropanoyl CoA 2 epimerase, EC 5.1.99.1
   L-methylmalonyl-CoA <=> D-methylmalonyl-CoA  (cytosol)
   Genes: Annotated_BL225C.CDS.8048

20. (S)-3-Hydroxy-3-methylglutaryl-CoA hydro-lyase, EC 4.2.1.18
   HMG-CoA <=> H2O + 3-Methylglutaconyl-CoA  (cytosol)
   Genes: Annotated_BL225C.CDS.12683

21. 3-Methylcrotonoyl-CoA:carbon-dioxide ligase (ADP-forming), EC 6.4.1.4
   ATP + H2CO3 + Dimethylacryloyl-CoA <=> H+ + Phosphate + ADP + 3-Methylglutaconyl-CoA  (cytosol)
   Genes: Annotated_BL225C.CDS.12685 and Annotated_BL225C.CDS.12687

22. 3-Methylbutanoyl-CoA:(acceptor) 2,3-oxidoreductase, EC 1.3.8.4, 1.3.99.10, 1.3.99.3
   FAD + Isovaleryl-CoA => FADH2 + Dimethylacryloyl-CoA  (cytosol)
   Genes: Annotated_BL225C.CDS.12688

23. (2S,3S)-3-Hydroxy-2-methylbutanoyl-CoA hydro-liase, EC 4.2.1.17
   2-methyl-3-hydroxy-butyryl-CoA <=> H2O + Tiglyl-CoA  (cytosol)
   Genes: Annotated_BL225C.CDS.13490 or ((Annotated_BL225C.CDS.10955))

24. (S)-3-Hydroxyisobutyryl-CoA hydro-lyase, EC 4.2.1.17
   H2O + Methacrylyl-CoA <=> (S)-3-Hydroxyisobutyryl-CoA  (cytosol)
   Genes: (Annotated_BL225C.CDS.13395 or Annotated_BL225C.CDS.8012 or Annotated_BL225C.CDS.9238 or Annotated_BL225C.CDS.7633) or ((Annotated_BL225C.CDS.10955))

25. (S)-3-Hydroxyisobutyryl-CoA hydrolase, EC 3.1.2.4
   H2O + (S)-3-Hydroxyisobutyryl-CoA => CoA + H+ + 3-Hydroxyisobutyrate  (cytosol)
   Genes: Annotated_BL225C.CDS.13490

Subsystem: Valine, leucine and isoleucine degradation